GFM_TBepimetabat4208_SEED_model (celawson87/reverseEcology): Citrate cycle (TCA cycle)
Organism: an organism or community that the file does not name
7 reactions and 6 genes.
The model file names no subsystems; reactions are grouped by the subsystem or pathway that their identifiers have in BiGG, VMH, KEGG or MetaCyc, so a group may be only a fragment of its pathway.

1. Isocitrate:NADP+ oxidoreductase (decarboxylating) (rxn01387_c0), EC 1.1.1.42
   NADP + Isocitrate <-> H+ + Oxalosuccinate + NADPH  (cytosol_0)
   Genes: kb|g.236069.CDS.373

2. Oxalosuccinate:NADP+ oxidoreductase (decarboxylating) (rxn00199_c0), EC 1.1.1.42
   H+ + Oxalosuccinate -> CO2 + 2-Oxoglutarate  (cytosol_0)
   Genes: kb|g.236069.CDS.373

3. 2-Oxoglutarate:Thiamin diphosphate 2-oxidoreductase(decarboxylating (rxn00441_c0), EC 1.2.4.2
   H+ + 2-Oxoglutarate + TPP -> 3-Carboxy-1-hydroxypropyl-ThPP + CO2  (cytosol_0)
   Genes: kb|g.236069.CDS.831

4. 3-Carboxy-1-hydroxypropyl-ThPP:lipoamde (rxn02376_c0), EC 1.2.4.2
   Lipoamide + 3-Carboxy-1-hydroxypropyl-ThPP <-> S-Succinyldihydrolipoamide + TPP  (cytosol_0)
   Genes: kb|g.236069.CDS.831

5. succinyl-CoA:enzyme N6-(dihydrolipoyl)lysine S-succinyltransferase (rxn01872_c0), EC 2.3.1.61
   Dihydrolipoamide + Succinyl-CoA <-> S-Succinyldihydrolipoamide + CoA  (cytosol_0)
   Genes: kb|g.236069.CDS.831

6. (S)-malate:NAD+ oxidoreductase (rxn00248_c0), EC 1.1.1.37
   L-Malate + NAD <-> H+ + Oxaloacetate + NADH  (cytosol_0)
   Genes: kb|g.236069.CDS.374

7. Succinate:CoA ligase (ADP-forming) (rxn00285_c0), EC 6.2.1.4
   Succinate + ATP + CoA <-> Succinyl-CoA + Phosphate + ADP  (cytosol_0)
   Genes: (kb|g.236069.CDS.341 or kb|g.236069.CDS.721) and kb|g.236069.CDS.342